One subsystem of NT5038 (franciscozorrilla/melanie_screen_GEMs), a genome-scale metabolic model of an organism or community that the file does not name: 8 reactions and 4 genes.
The model file names no subsystems; reactions are grouped by the subsystem or pathway that their identifiers have in BiGG, VMH, KEGG or MetaCyc, so a group may be only a fragment of its pathway.

- L-Arabinose + H+ + NADPH <-> NADP+ + L Arabinitol in the cytosol. Arabinose reductase (EC 1.1.1.2, 1.1.1.21), encoded by NZ_LR793266_1_1209.
- H2O + Cellobiose -> 2 D-Glucose in the extracellular space. Beta glucosidase  cellobiose (EC 3.2.1.21, 3.2.1.74), encoded by NZ_LR793266_1_1532.
- H2O + Alpha Methyl D glucoside -> D-Glucose + Methanol in the extracellular space. Beta glucosidase  methyl alpha D glucoside (EC 3.2.1.21), encoded by NZ_LR793266_1_1532.
- H2O + Beta Methylglucoside -> D-Glucose + Methanol in the extracellular space. Beta glucosidase (EC 3.2.1.21), encoded by NZ_LR793266_1_1532.
- ATP + 2-Inosose -> ADP + Dihydroxyacetone phosphate + 2 H+ + Malonate semialdehyde in the cytosol. Inositol catabolic reactions  lumped, encoded by NZ_LR793266_1_1817.
- 2 H2O + Dextrin -> 2 D-Glucose in the cytosol. Maltodextrin glucosidase  dextrin, encoded by NZ_LR793266_1_1218.
- H2O + Salicin 6-phosphate -> D-Glucose 6-phosphate + 2 Hydroxymethyl phenol in the cytosol. Salicin 6 phosphate glucohydrolase (EC 3.2.1.86), no gene assigned.
- H+ + L-tartrate -> CO2 + (R)-Glycerate in the cytosol. Tartrate decarboxylase (EC 4.1.1.73), no gene assigned.

Genes: NZ_LR793266_1_1209, NZ_LR793266_1_1532, NZ_LR793266_1_1817, NZ_LR793266_1_1218

Subsystem: Carbohydrates and related molecules